One subsystem of Planktothrix_agardhii_NIVA-CYA_56_3_net_KBase_model (jackmeersman/ComputationalBiologyResearch), a genome-scale metabolic model of Planktothrix agardhii: 3 reactions and 2 genes.
The model file names no subsystems; reactions are grouped by the subsystem or pathway that their identifiers have in BiGG, VMH, KEGG or MetaCyc, so a group may be only a fragment of its pathway.

reaction | equation | compartment | EC | gene rule | PMID
rxn03921 | H2O + NAD + 1-Hydroxy-2-naphthaldehyde ⇌ NADH + 2 H+ + 1-Hydroxy-2-naphthoate | cytosol_0 | 1.2.1.- | kb|g.215753.CDS.3320 | -
1 hydroxy 2 naphthoate NADH oxygen oxidoreductase 2 hydroxylating decarboxylating | NADH + O2 + 2 H+ + 1-Hydroxy-2-naphthoate → H2O + NAD + CO2 + 1,2-Naphthalenediol | cytosol_0 | 1.14.13.1, 1.14.13.135 | kb|g.215753.CDS.1136 | -
2 formylbenzoate NAD oxidoreductase | H2O + NAD + o-Formylbenzoic acid ⇌ NADH + 2 H+ + Phthalate | cytosol_0 | 1.2.1.78 | kb|g.215753.CDS.3320 | -

Genes: kb|g.215753.CDS.1136, kb|g.215753.CDS.3320

Subsystem: Polycyclic aromatic hydrocarbon degradation